Path2Models BMID000000142787: Phenylpropanoid biosynthesis
Organism: Listeria monocytogenes serotype 4a (strain L99)
1 reaction and 3 genes.
The model assigns no subsystems; reactions are grouped by the KEGG pathway of their KEGG reaction, so a group may be only a fragment of its pathway. Arrows are two-way because the pipeline did not curate directions.

reaction | equation | compartment | EC | gene rule | PMID
MNXR942_i: beta-D-Glucosyl-2-coumarinate glucohydrolase | H2O + cis-beta-D-glucosyl-2-hydroxycinnamate ⇌ cis-2-coumarate + D-glucopyranose | intracellular | 3.2.1.21 | lmo4a_0385 or lmo4a_1784 or lmo4a_2847 | -